One subsystem of Model Exported from COBRA Toolbox (emilpaulitz/PCM), a genome-scale metabolic model of Arabidopsis thaliana: 8 reactions and 5 genes.

1. ATP:L-aspartate 4-phosphotransferase, EC 2.7.2.4
   Adenosine 5-triphosphate + Aspartate → Adenosine 5-diphosphate + Aspartyl-4-phosphate  (chloroplast)
   Genes: LOC100835243 or LOC100835465 or lcl_NC_016132.3_prot_XP_003564987.1_8052

2. L-Aspartate-4-semialdehyde:NADP+ oxidoreductase (phosphorylating), EC 1.2.1.11
   NADP+ + Orthophosphate + Aspartate 4-semialdehyde ⇌ NADPH + H+, proton + Aspartyl-4-phosphate  (chloroplast)

3. L-Homoserine:NAD+ oxidoreductase, EC 1.1.1.3
   NAD+ + Homoserine ⇌ NADH + H+, proton + Aspartate 4-semialdehyde  (chloroplast)
   Genes: LOC100835243

4. L-homoserine:NADP+ oxidoreductase, EC 1.1.1.3
   NADP+ + Homoserine ⇌ NADPH + H+, proton + Aspartate 4-semialdehyde  (chloroplast)
   Genes: LOC100835243

5. 2,3,4,5-tetrahydrodipicolinate:NAD+ 4-oxidoreductase, EC 1.17.1.8
   H2O, water + NAD+ + 2,3,4,5-Tetrahydrodipicolinate ⇌ NADH + H+, proton + (2S,4S)-4-Hydroxy-2,3,4,5-tetrahydrodipicolinate  (chloroplast)
   Genes: LOC100834116

6. 2,3,4,5-tetrahydrodipicolinate:NADP+ 4-oxidoreductase, EC 1.17.1.8
   H2O, water + NADP+ + 2,3,4,5-Tetrahydrodipicolinate ⇌ NADPH + H+, proton + (2S,4S)-4-Hydroxy-2,3,4,5-tetrahydrodipicolinate  (chloroplast)
   Genes: LOC100834116

7. LL-2,6-diaminoheptanedioate:2-oxoglutarate aminotransferase, EC 2.6.1.83
   alpha-Ketoglutarate, 2-Oxoglutarate + Diaminopimelate ⇌ H2O, water + Glutamate + H+, proton + 2,3,4,5-Tetrahydrodipicolinate  (chloroplast)

8. LL-2,6-Diaminoheptanedioate 2-epimerase, EC 5.1.1.7
   Diaminopimelate ⇌ meso-Diaminopimelate  (chloroplast)
   Genes: LOC100842496

Subsystem: Lysine biosynthesis